EMBL GEMs Microbacterium humi DSM 21799: Purine and Pyrimidine Biosynthesis
Organism: Microbacterium humi DSM 21799
20 reactions and 21 genes.
The model file names no subsystems; reactions are grouped by the subsystem or pathway that their identifiers have in BiGG, VMH, KEGG or MetaCyc, so a group may be only a fragment of its pathway.

- L-Aspartate + GTP + IMP => N6-(1,2-Dicarboxyethyl)-AMP + GDP + 2 H+ + Phosphate in the cytosol. Adenylosuccinate synthase (EC 6.3.4.4), encoded by WP_091182892.1.
- N6-(1,2-Dicarboxyethyl)-AMP <=> AMP + Fumarate in the cytosol. Adenylsuccinate lyase (EC 4.3.2.2), encoded by WP_091182364.1.
- (S)-2-[5-Amino-1-(5-phospho-D-ribosyl)imidazole-4-carboxamido]succinate <=> 5-Amino-1-(5-Phospho-D-ribosyl)imidazole-4-carboxamide + Fumarate in the cytosol. Adenylosuccinate lyase (EC 4.3.2.2), encoded by WP_091182364.1.
- 10-Formyltetrahydrofolate + 5-Amino-1-(5-Phospho-D-ribosyl)imidazole-4-carboxamide <=> 5-Formamido-1-(5-phospho-D-ribosyl)imidazole-4-carboxamide + 5,6,7,8-Tetrahydrofolate in the cytosol. Phosphoribosylaminoimidazolecarboxamide formyltransferase (EC 2.1.2.3), encoded by WP_091179235.1.
- H2O + IMP <=> 5-Formamido-1-(5-phospho-D-ribosyl)imidazole-4-carboxamide in the cytosol. IMP cyclohydrolase (EC 3.5.4.10), encoded by WP_091179235.1.
- 10-Formyltetrahydrofolate + N1-(5-Phospho-D-ribosyl)glycinamide <=> N2-Formyl-N1-(5-phospho-D-ribosyl)glycinamide + H+ + 5,6,7,8-Tetrahydrofolate in the cytosol. Phosphoribosylglycinamide formyltransferase (EC 2.1.2.2), encoded by WP_091179236.1.
- ATP + N2-Formyl-N1-(5-phospho-D-ribosyl)glycinamide + L-Glutamine + H2O => ADP + 2-(Formamido)-N1-(5-phospho-D-ribosyl)acetamidine + L-Glutamate + H+ + Phosphate in the cytosol. Phosphoribosylformylglycinamidine synthase (EC 6.3.5.3), encoded by WP_091182924.1 and WP_091182938.1.
- ATP + 2-(Formamido)-N1-(5-phospho-D-ribosyl)acetamidine => ADP + 5-amino-1-(5-phospho-D-ribosyl)imidazole + 2 H+ + Phosphate in the cytosol. Phosphoribosylaminoimidazole synthase (EC 6.3.3.1), encoded by WP_091182975.1.
- L-Aspartate + Carbamoyl phosphate => N-Carbamoyl-L-aspartate + H+ + Phosphate in the cytosol. Aspartate carbamoyltransferase (EC 2.1.3.2), encoded by WP_091186044.1.
- (S)-Dihydroorotate + H2O <=> N-Carbamoyl-L-aspartate + H+ in the cytosol. Dihydroorotase (EC 3.5.2.3), encoded by WP_091186048.1.
- ATP + L-Glutamine + H2O + UTP => ADP + CTP + L-Glutamate + 2 H+ + Phosphate in the cytosol. CTP synthase (glutamine) (EC 6.3.4.2), encoded by WP_091187339.1.
- (S)-Dihydroorotate + Ubiquinone-8 => Orotate + Ubiquinol-8 in the cytosol. Dihydoorotic acid dehydrogenase (quinone8), encoded by WP_091186459.1.
- Orotidine 5'-phosphate + Diphosphate <=> Orotate + 5-Phospho-alpha-D-ribose 1-diphosphate in the cytosol. Orotate phosphoribosyltransferase (EC 2.4.2.10), encoded by WP_091182827.1.
- L-Glutamine + H2O + 5-Phospho-alpha-D-ribose 1-diphosphate => L-Glutamate + Diphosphate + 5-Phospho-beta-D-ribosylamine in the cytosol. Glutamine phosphoribosyldiphosphate amidotransferase (EC 2.4.2.14), encoded by WP_091182979.1 or WP_091185183.1.
- ATP + Glycine + 5-Phospho-beta-D-ribosylamine <=> ADP + N1-(5-Phospho-D-ribosyl)glycinamide + H+ + Phosphate in the cytosol. Phosphoribosylglycinamide synthase (EC 6.3.4.13), encoded by WP_091182973.1.
- (S)-Dihydroorotate + Menaquinone 8 => Menaquinol 8 + Orotate in the cytosol. Dihydroorotic acid (menaquinone-8), encoded by WP_091186459.1.
- H2O + IMP + NAD+ => H+ + NADH + Xanthosine 5'-phosphate in the cytosol. IMP dehydrogenase (EC 1.1.1.205), encoded by WP_091186604.1 or (WP_091179272.1 and WP_091184559.1 and WP_091186604.1).
- ATP + L-Glutamine + H2O + Xanthosine 5'-phosphate => AMP + L-Glutamate + GMP + 2 H+ + Diphosphate in the cytosol. GMP synthase (EC 6.3.5.2), encoded by WP_091179257.1.
- H+ + Orotidine 5'-phosphate => CO2 + UMP in the cytosol. Orotidine-5'-phosphate decarboxylase (EC 4.1.1.23), encoded by WP_091186061.1.
- 5-amino-1-(5-phospho-D-ribosyl)imidazole-4-carboxylate + L-Aspartate + ATP => (S)-2-[5-Amino-1-(5-phospho-D-ribosyl)imidazole-4-carboxamido]succinate + ADP + H+ + Phosphate in the cytosol. Phosphoribosylaminoimidazolesuccinocarboxamide synthase (EC 6.3.2.6), encoded by WP_091182953.1.

Genes: WP_091182364.1, WP_091182892.1, WP_091179235.1, WP_091186044.1, WP_091187339.1, WP_091186459.1, WP_091186048.1, WP_091179236.1, WP_091182979.1, WP_091185183.1, WP_091179257.1, WP_091186604.1, WP_091179272.1, WP_091184559.1, WP_091186061.1, WP_091182827.1, WP_091182973.1, WP_091182975.1, WP_091182953.1, WP_091182924.1, WP_091182938.1